Riboflavin metabolism in Neisseria meningitidis serogroup B (strain M04-240196)
Subsystem of Path2Models BMID000000142741, a genome-scale metabolic model of Neisseria meningitidis serogroup B (strain M04-240196). It holds 9 reactions and 6 genes.
The model assigns no subsystems; reactions are grouped by the KEGG pathway of their KEGG reaction, so a group may be only a fragment of its pathway. Arrows are two-way because the pipeline did not curate directions.

1. ATP:FMN adenylyltransferase, EC 2.7.7.2
   H(+) + ATP + flavin mononucleotide <=> diphosphate(3-) + FAD  (intracellular)
   Genes: NMBM04240196_1776

2. GTP 7,8-8,9-dihydrolase (diphosphate-forming), EC 3.5.4.25
   3 H2O + GTP <=> 2 H(+) + diphosphate(3-) + formate + 2,5-diamino-4-hydroxy-6-(5-phosphonatoribosylamino)pyrimidine(3-)  (intracellular)
   Genes: NMBM04240196_0945 or NMBM04240196_0948

3. 2,5-Diamino-6-hydroxy-4-(5-phosphoribosylamino)-pyrimidine 2-aminohydrolase, EC 3.5.4.26
   H(+) + H2O + 2,5-diamino-4-hydroxy-6-(5-phosphonatoribosylamino)pyrimidine(3-) <=> NH4(+) + 5-amino-6-(5-phospho-D-ribosylamino)uracil  (intracellular)
   Genes: NMBM04240196_1759

4. 5-amino-6-(5-phosphoribitylamino)uracil:NADP+ 1'-oxidoreductase, EC 1.1.1.193
   H(+) + 5-amino-6-(5-phospho-D-ribosylamino)uracil + NADPH <=> 5-amino-6-(5-phospho-D-ribitylamino)uracil + NADP(+)  (intracellular)
   Genes: NMBM04240196_1759

5. D-ribulose 5-phosphate formate-lyase (L-3,4-dihydroxybutan-2-one 4-phosphate-forming), EC 4.1.99.12
   H(+) + 1-deoxy-L-glycero-tetrulose 4-phosphate + formate <=> D-ribulose 5-phosphate(2-)  (intracellular)
   Genes: NMBM04240196_0945

6. ATP:riboflavin 5'-phosphotransferase, EC 2.7.1.26
   H(+) + flavin mononucleotide + ADP <=> riboflavin + ATP  (intracellular)
   Genes: NMBM04240196_1776

7. 6,7-Dimethyl-8-(1-D-ribityl)lumazine:6,7-dimethyl-8-(1-D-ribityl)lumazine 2,3-butanediyltransferase, EC 2.5.1.9
   H(+) + riboflavin + 5-amino-6-(D-ribitylamino)uracil <=> H(+) + 2 6,7-dimethyl-8-(1-D-ribityl)lumazine  (intracellular)
   Genes: NMBM04240196_0956

8. 5-amino-6-(D-ribitylamino)uracil butanedionetransferase, EC 2.5.1.78, 2.5.1.9
   H(+) + 6,7-dimethyl-8-(1-D-ribityl)lumazine + 2 H2O + phosphate <=> H(+) + 1-deoxy-L-glycero-tetrulose 4-phosphate + 5-amino-6-(D-ribitylamino)uracil  (intracellular)
   Genes: NMBM04240196_1482

9. CTP:riboflavin 5'-phosphotransferase, EC 2.7.1.161
   H(+) + CDP + flavin mononucleotide <=> riboflavin + CTP(3-)  (intracellular)
   Genes: NMBM04240196_1776